Tryptophan metabolism in an organism or community that the file does not name
Subsystem of bin_6.draft (msysbio/microbetag), a genome-scale metabolic model of an organism or community that the file does not name. It holds 6 reactions and 2 genes.
The model file names no subsystems; reactions are grouped by the subsystem or pathway that their identifiers have in BiGG, VMH, KEGG or MetaCyc, so a group may be only a fragment of its pathway.

1. 5-Hydroxykynurenamine decarboxy-lyase (rxn03360_c0), EC 4.1.1.28
   CO2 + 5-Hydroxykynurenamine ⇌ H+ + 5-Hydroxykynurenine  (cytosol)
   Genes: bin_6.peg.2862

2. 3-Hydroxy-L-kynurenine hydrolase (rxn01930_c0), EC 3.7.1.3
   H2O + 3-Hydroxy-L-kynurenine → L-Alanine + H+ + 3-Hydroxyanthranilate  (cytosol)
   Genes: bin_6.peg.5130

3. L-Kynurenine hydrolase (rxn00728_c0), EC 3.7.1.3
   H2O + L-Kynurenine ⇌ L-Alanine + H+ + Anthranilate  (cytosol)
   Genes: bin_6.peg.5130

4. L-Tryptophan decarboxy-lyase (rxn00484_c0), EC 4.1.1.105, 4.1.1.28
   L-Tryptophan + H+ → CO2 + Tryptamine  (cytosol)
   Genes: bin_6.peg.2862

5. 5-Hydroxy-L-tryptophan decarboxy-lyase (rxn01948_c0), EC 4.1.1.28
   H+ + 5-Hydroxy-L-tryptophan → CO2 + Serotonin  (cytosol)
   Genes: bin_6.peg.2862

6. rxn02989 (rxn02989_c0)
   2-Amino-3-carboxymuconate semialdehyde → H2O + Quinolinate  (cytosol)

Genes: bin_6.peg.2862, bin_6.peg.5130